Biotin metabolism in Bacteroides thetaiotaomicron
Subsystem of . (ModelSEED/MicrobiomeNotebooks), a genome-scale metabolic model of Bacteroides thetaiotaomicron. It holds 7 reactions and 6 genes.
The model file names no subsystems; reactions are grouped by the subsystem or pathway that their identifiers have in BiGG, VMH, KEGG or MetaCyc, so a group may be only a fragment of its pathway.

1. Biotin:CoA ligase (AMP-forming), EC 6.2.1.11, 6.3.4.10, 6.3.4.11
   ATP + BIOT → PPi + Biotinyl-5-AMP  (cytosol)
   Genes: DOAHDM_00500

2. Biotinyl-5'-AMP:apo-[carboxylase] ligase (AMP-forming), EC 6.3.4.10, 6.3.4.11, 6.3.4.15
   Biotinyl-5-AMP + Apo-[carboxylase] ⇌ AMP + H+ + Holo-[carboxylase]  (cytosol)
   Genes: DOAHDM_00500

3. 6-Carboxyhexanoyl-CoA:L-alanine C-carboxyhexanoyltransferase (decarboxylating), EC 2.3.1.47
   L-Alanine + H+ + Pimeloyl-CoA → CoA + CO2 + 8-Amino-7-oxononanoate  (cytosol)
   Genes: DOAHDM_18325 or DOAHDM_21390

4. S-Adenosyl-L-methionine:8-amino-7-oxononanoate aminotransferase, EC 2.6.1.62
   S-Adenosyl-L-methionine + 8-Amino-7-oxononanoate ⇌ 7-8-Diaminononanoate + S-Adenosyl-4-methylthio-2-oxobutanoate  (cytosol)
   Genes: DOAHDM_21385

5. 7,8-Diaminononanoate:carbon-dioxide cyclo-ligase, EC 6.3.3.3
   ATP + CO2 + 7-8-Diaminononanoate → ADP + Phosphate + 3 H+ + Dethiobiotin  (cytosol)
   Genes: DOAHDM_21405

6. pimelyl-[acyl-carrier protein] methyl ester hydrolase, EC 3.1.1.85
   H2O + O-[S-(6-methoxycarbonylhexanoyl)pantetheine-4'-phosphoryl]-L-serine(1-) residue ⇌ Methanol + 7-Hydroxy-7-oxoheptanoyl-[acyl-carrier protein]  (cytosol)
   Genes: DOAHDM_21395

7. RXN-11484, EC 2.3.1.47
   L-Alanine + H+ + 7-Hydroxy-7-oxoheptanoyl-[acyl-carrier protein] → CO2 + 8-Amino-7-oxononanoate + ACP  (cytosol)
   Genes: DOAHDM_18325 or DOAHDM_21390

Genes: DOAHDM_00500, DOAHDM_21385, DOAHDM_21405, DOAHDM_18325, DOAHDM_21390, DOAHDM_21395